Pathway: Biosynthesis of secondary metabolites - Rubellicoccus peritrichatus (part 1 of 2)
KEGG pathway puo01110
Organism: Rubellicoccus peritrichatus (Prokaryotes > Bacteria > Verrucomicrobiota > Rubellicoccus)
Derived from the reference map by orthology, which does not show that the pathway is active here.
Class: Pathway map

Heme biosynthesis, plants and bacteria, glutamate => heme (module M00121, complete in this genome)
Step 1: L-Glutamate <=> L-Glutamyl-tRNA(Glu). tRNA(Glu) + L-Glutamate + ATP <=> L-Glutamyl-tRNA(Glu) + Diphosphate + AMP (R05578, EC 6.1.1.17). Catalysed by glutamyl-tRNA synthetase: RZN69_00970, RZN69_13130.
Step 2: L-Glutamyl-tRNA(Glu) <=> (S)-4-Amino-5-oxopentanoate. L-Glutamyl-tRNA(Glu) + NADPH + H+ <=> (S)-4-Amino-5-oxopentanoate + tRNA(Glu) + NADP+ (R04109, EC 1.2.1.70). Catalysed by glutamyl-tRNA reductase: hemA (RZN69_11700).
Step 3: (S)-4-Amino-5-oxopentanoate <=> 5-Aminolevulinate. 5-Aminolevulinate <=> (S)-4-Amino-5-oxopentanoate (R02272, EC 5.4.3.8). Catalysed by glutamate-1-semialdehyde 2,1-aminomutase: hemL (RZN69_15145), RZN69_20765.
Step 4: 5-Aminolevulinate <=> Porphobilinogen. 2 5-Aminolevulinate <=> Porphobilinogen + 2 H2O (R00036, EC 4.2.1.24). Catalysed by porphobilinogen synthase: hemB (RZN69_01500).
Step 5: Porphobilinogen <=> Hydroxymethylbilane. 4 Porphobilinogen + H2O <=> Hydroxymethylbilane + 4 Ammonia (R00084, EC 2.5.1.61). Catalysed by hydroxymethylbilane synthase: hemC (RZN69_09460).
Step 6: Hydroxymethylbilane <=> Uroporphyrinogen III. Hydroxymethylbilane <=> Uroporphyrinogen III + H2O (R03165, EC 4.2.1.75). Catalysed by uroporphyrinogen III methyltransferase / synthase: cobA (RZN69_09465).
Step 7: Uroporphyrinogen III <=> Coproporphyrinogen III. Uroporphyrinogen III <=> Coproporphyrinogen III + 4 CO2 (R03197, EC 4.1.1.37). Catalysed by uroporphyrinogen decarboxylase: hemE (RZN69_05310).
Step 8: Coproporphyrinogen III <=> Protoporphyrinogen IX. Coproporphyrinogen III + Oxygen <=> Protoporphyrinogen IX + 2 CO2 + 2 H2O (R03220, EC 1.3.3.3). Catalysed by coproporphyrinogen III oxidase: hemF (RZN69_05315). Alternatively: Coproporphyrinogen III + 2 S-Adenosyl-L-methionine <=> Protoporphyrinogen IX + 2 CO2 + 2 L-Methionine + 2 5'-Deoxyadenosine (R06895, EC 1.3.98.3). Catalysed by oxygen-independent coproporphyrinogen III oxidase: RZN69_12075, hemN (RZN69_16500).
Step 9: Protoporphyrinogen IX <=> Protoporphyrin. Protoporphyrinogen IX + 3 Oxygen <=> Protoporphyrin + 3 Hydrogen peroxide (R03222, EC 1.3.3.4). Catalysed by protoporphyrinogen/coproporphyrinogen III oxidase: hemG (RZN69_13490).
Step 10: Protoporphyrin <=> Heme. Protoporphyrin + Fe2+ <=> Heme + 2 H+ (R00310, EC 4.98.1.1). Catalysed by protoporphyrin/coproporphyrin ferrochelatase: hemH (RZN69_00015).

Valine/isoleucine biosynthesis, pyruvate => valine / 2-oxobutanoate => isoleucine (module M00019, complete in this genome)
Step 1: Pyruvate <=> (S)-2-Acetolactate. (S)-2-Acetolactate + CO2 <=> 2 Pyruvate (R00226, EC 2.2.1.6). Catalysed by acetolactate synthase I/II/III large subunit: ilvB (RZN69_11730); acetolactate synthase I/III small subunit: ilvN (RZN69_09450).
Step 2: (S)-2-Acetolactate <=> 3-Hydroxy-3-methyl-2-oxobutanoic acid (R05071, EC 1.1.1.86). Catalysed by ketol-acid reductoisomerase: ilvC (RZN69_09455).
Step 3: 3-Hydroxy-3-methyl-2-oxobutanoic acid <=> (R)-2,3-Dihydroxy-3-methylbutanoate. (R)-2,3-Dihydroxy-3-methylbutanoate + NADP+ <=> 3-Hydroxy-3-methyl-2-oxobutanoic acid + NADPH + H+ (R04440, EC 1.1.1.86). Catalysed by ketol-acid reductoisomerase: ilvC.
  Alternative to steps 2-3: (S)-2-Acetolactate => (R)-2,3-Dihydroxy-3-methylbutanoate. (R)-2,3-Dihydroxy-3-methylbutanoate + NADP+ <=> (S)-2-Acetolactate + NADPH + H+ (R04439, EC 1.1.1.86). Catalysed by ketol-acid reductoisomerase: ilvC.
Step 4: (R)-2,3-Dihydroxy-3-methylbutanoate <=> 3-Methyl-2-oxobutanoic acid. (R)-2,3-Dihydroxy-3-methylbutanoate <=> 3-Methyl-2-oxobutanoic acid + H2O (R04441, EC 4.2.1.9). Catalysed by dihydroxy-acid dehydratase: ilvD (RZN69_00700).
Step 5: 3-Methyl-2-oxobutanoic acid <=> L-Valine. L-Valine + 2-Oxoglutarate <=> 3-Methyl-2-oxobutanoic acid + L-Glutamate (R01214, EC 2.6.1.42). Catalysed by branched-chain amino acid aminotransferase: ilvE (RZN69_04000).
Step 6: New starting compound: 2-Oxobutanoate <=> (S)-2-Aceto-2-hydroxybutanoate. Pyruvate + 2-Oxobutanoate <=> (S)-2-Aceto-2-hydroxybutanoate + CO2 (R08648, EC 2.2.1.6). Catalysed by acetolactate synthase I/II/III large subunit: ilvB; acetolactate synthase I/III small subunit: ilvN.
Step 7: (S)-2-Aceto-2-hydroxybutanoate <=> (R)-3-Hydroxy-3-methyl-2-oxopentanoate (R05069, EC 1.1.1.86). Catalysed by ketol-acid reductoisomerase: ilvC.
Step 8: (R)-3-Hydroxy-3-methyl-2-oxopentanoate <=> (R)-2,3-Dihydroxy-3-methylpentanoate. (R)-2,3-Dihydroxy-3-methylpentanoate + NADP+ <=> (R)-3-Hydroxy-3-methyl-2-oxopentanoate + NADPH + H+ (R05068, EC 1.1.1.86). Catalysed by ketol-acid reductoisomerase: ilvC.
Step 9: (R)-2,3-Dihydroxy-3-methylpentanoate <=> (S)-3-Methyl-2-oxopentanoic acid. (R)-2,3-Dihydroxy-3-methylpentanoate <=> (S)-3-Methyl-2-oxopentanoic acid + H2O (R05070, EC 4.2.1.9). Catalysed by dihydroxy-acid dehydratase: ilvD.
Step 10: (S)-3-Methyl-2-oxopentanoic acid <=> L-Isoleucine. L-Isoleucine + 2-Oxoglutarate <=> (S)-3-Methyl-2-oxopentanoic acid + L-Glutamate (R02199, EC 2.6.1.42). Catalysed by branched-chain amino acid aminotransferase: ilvE.

Tryptophan biosynthesis, chorismate => tryptophan (module M00023, complete in this genome)
Step 1: Chorismate <=> Anthranilate. Chorismate + Ammonia <=> Anthranilate + Pyruvate + H2O (R00985, EC 4.1.3.27). Catalysed by anthranilate synthase component I: trpE (RZN69_02745); anthranilate synthase component II: RZN69_02605. Alternatively: Chorismate + L-Glutamine <=> Anthranilate + Pyruvate + L-Glutamate (R00986, EC 4.1.3.27). Catalysed by anthranilate synthase component I: trpE; anthranilate synthase component II: RZN69_02605.
Step 2: Anthranilate <=> N-(5-Phospho-D-ribosyl)anthranilate. N-(5-Phospho-D-ribosyl)anthranilate + Diphosphate <=> Anthranilate + 5-Phospho-alpha-D-ribose 1-diphosphate (R01073, EC 2.4.2.18). Catalysed by anthranilate phosphoribosyltransferase: trpD (RZN69_14450).
Step 3: N-(5-Phospho-D-ribosyl)anthranilate <=> 1-(2-Carboxyphenylamino)-1-deoxy-D-ribulose 5-phosphate (R03509, EC 5.3.1.24). Catalysed by phosphoribosylanthranilate isomerase: RZN69_05180, RZN69_21140.
Step 4: 1-(2-Carboxyphenylamino)-1-deoxy-D-ribulose 5-phosphate <=> Indoleglycerol phosphate. 1-(2-Carboxyphenylamino)-1-deoxy-D-ribulose 5-phosphate <=> Indoleglycerol phosphate + CO2 + H2O (R03508, EC 4.1.1.48). Catalysed by indole-3-glycerol phosphate synthase: trpC (RZN69_16095).
Step 5: Indoleglycerol phosphate <=> L-Tryptophan. L-Serine + Indoleglycerol phosphate <=> L-Tryptophan + D-Glyceraldehyde 3-phosphate + H2O (R02722, EC 4.2.1.20). Catalysed by tryptophan synthase alpha chain: trpA (RZN69_03315); tryptophan synthase beta chain: trpB (RZN69_00675).

Lycopene biosynthesis, geranylgeranyl-PP => lycopene (module M00097, complete in this genome)
Step 1: Geranylgeranyl diphosphate <=> Prephytoene diphosphate. 2 Geranylgeranyl diphosphate <=> Diphosphate + Prephytoene diphosphate (R02065, EC 2.5.1.32). Catalysed by 15-cis-phytoene synthase: RZN69_20740.
Step 2: Prephytoene diphosphate <=> 15-cis-Phytoene. Prephytoene diphosphate <=> Diphosphate + 15-cis-Phytoene (R04218, EC 2.5.1.32). Catalysed by 15-cis-phytoene synthase: RZN69_20740.
Step 3: 15-cis-Phytoene <=> 15,9'-dicis-Phytofluene. Reaction R09653. No gene is listed for this step.
Step 4: 15,9'-dicis-Phytofluene <=> 9,15,9'-tricis-zeta-Carotene. Reaction R09654. No gene is listed for this step.
Step 5: 9,15,9'-tricis-zeta-Carotene <=> 9,9'-dicis-zeta-Carotene. Reaction R09655. No gene is listed for this step.
Step 6: 9,9'-dicis-zeta-Carotene <=> 7,9,9'-tricis-Neurosporene. Reaction R09656. No gene is listed for this step.
Step 7: 7,9,9'-tricis-Neurosporene <=> 7,9,7',9'-tetracis-Lycopene. Reaction R09658. No gene is listed for this step.
Step 8: 7,9,7',9'-tetracis-Lycopene <=> Lycopene. Reaction R07512. No gene is listed for this step.
Step 9: From the product of step 2: 15-cis-Phytoene <=> all-trans-Phytofluene. 15-cis-Phytoene + Acceptor <=> all-trans-Phytofluene + Reduced acceptor (R09692, EC 1.3.99.28, 1.3.99.29, 1.3.99.31). Catalysed by phytoene desaturase: RZN69_03275.
Step 10: all-trans-Phytofluene <=> all-trans-zeta-Carotene. all-trans-Phytofluene + Acceptor <=> all-trans-zeta-Carotene + Reduced acceptor (R04787, EC 1.3.99.28, 1.3.99.29, 1.3.99.31). Catalysed by phytoene desaturase: RZN69_03275.
Step 11: all-trans-zeta-Carotene <=> all-trans-Neurosporene. all-trans-zeta-Carotene + Reduced acceptor + Oxygen <=> all-trans-Neurosporene + 2 H2O + Acceptor (R04798, EC 1.3.99.26, 1.3.99.28, 1.3.99.31). Catalysed by phytoene desaturase: RZN69_03275.
Step 12: all-trans-Neurosporene <=> Lycopene. all-trans-Neurosporene + Reduced acceptor + Oxygen <=> Lycopene + Acceptor + 2 H2O (R04800, EC 1.3.99.26, 1.3.99.31). Catalysed by phytoene desaturase: RZN69_03275.

Pantothenate biosynthesis, valine/L-aspartate => pantothenate (module M00119, complete in this genome)
Step 1: L-Valine <=> 3-Methyl-2-oxobutanoic acid. Reaction R01214 (ilvE), as in step 5 of module M00019.
Step 2: 3-Methyl-2-oxobutanoic acid <=> 2-Dehydropantoate. 5,10-Methylenetetrahydrofolate + 3-Methyl-2-oxobutanoic acid + H2O <=> Tetrahydrofolate + 2-Dehydropantoate (R01226, EC 2.1.2.11). Catalysed by 3-methyl-2-oxobutanoate hydroxymethyltransferase: panB (RZN69_10255), RZN69_18395.
Step 3: 2-Dehydropantoate <=> (R)-Pantoate. (R)-Pantoate + NADP+ <=> 2-Dehydropantoate + NADPH + H+ (R02472, EC 1.1.1.169). Catalysed by 2-dehydropantoate 2-reductase: RZN69_09530.
Step 4: New starting compound: L-Aspartate <=> beta-Alanine. L-Aspartate <=> beta-Alanine + CO2 (R00489, EC 4.1.1.11, 4.1.1.15). Catalysed by aspartate 1-decarboxylase: RZN69_05875; glutamate decarboxylase: RZN69_10155.
Step 5: (R)-Pantoate + beta-Alanine <=> Pantothenate. ATP + (R)-Pantoate + beta-Alanine <=> AMP + Diphosphate + Pantothenate (R02473, EC 6.3.2.1). Catalysed by pantoate--beta-alanine ligase: panC (RZN69_05420).

Leucine biosynthesis, 2-oxoisovalerate => 2-oxoisocaproate (module M00432, complete in this genome)
Step 1: 3-Methyl-2-oxobutanoic acid + Acetyl-CoA <=> alpha-Isopropylmalate. alpha-Isopropylmalate + CoA <=> Acetyl-CoA + 3-Methyl-2-oxobutanoic acid + H2O (R01213, EC 2.3.3.13). Catalysed by 2-isopropylmalate synthase: leuA (RZN69_05565), cimA (RZN69_06485).
Step 2: alpha-Isopropylmalate <=> (2R,3S)-3-Isopropylmalate. alpha-Isopropylmalate <=> 2-Isopropylmaleate + H2O (R03968, EC 4.2.1.33). Catalysed by 3-isopropylmalate/(R)-2-methylmalate dehydratase large subunit: leuC (RZN69_01390); 3-isopropylmalate/(R)-2-methylmalate dehydratase small subunit: leuD (RZN69_01405). Then: (2R,3S)-3-Isopropylmalate <=> 2-Isopropylmaleate + H2O (R04001, EC 4.2.1.33). Catalysed by 3-isopropylmalate/(R)-2-methylmalate dehydratase large subunit: leuC; 3-isopropylmalate/(R)-2-methylmalate dehydratase small subunit: leuD.
Step 3: (2R,3S)-3-Isopropylmalate => 4-Methyl-2-oxopentanoate. (2R,3S)-3-Isopropylmalate + NAD+ <=> (2S)-2-Isopropyl-3-oxosuccinate + NADH + H+ (R04426, EC 1.1.1.85). Catalysed by 3-isopropylmalate dehydrogenase: leuB (RZN69_15255). Then: 4-Methyl-2-oxopentanoate + CO2 <=> (2S)-2-Isopropyl-3-oxosuccinate (R01652). Non-enzymatic.

Cysteine biosynthesis, serine => cysteine (module M00021, complete in this genome)
Step 1: L-Serine <=> O-Acetyl-L-serine. L-Serine + Acetyl-CoA <=> O-Acetyl-L-serine + CoA (R00586, EC 2.3.1.30). Catalysed by serine O-acetyltransferase: cysE (RZN69_02570).
Step 2: O-Acetyl-L-serine + Hydrogen sulfide <=> L-Cysteine. O-Acetyl-L-serine + Hydrogen sulfide <=> L-Cysteine + Acetate (R00897, EC 2.5.1.47). Catalysed by cysteine synthase: cysK (RZN69_21740).

Histidine biosynthesis, PRPP => histidine (module M00026, partly present)
Step 1: 5-Phospho-alpha-D-ribose 1-diphosphate <=> 1-(5-Phospho-D-ribosyl)-ATP. 1-(5-Phospho-D-ribosyl)-ATP + Diphosphate <=> ATP + 5-Phospho-alpha-D-ribose 1-diphosphate (R01071, EC 2.4.2.17). Catalysed by ATP phosphoribosyltransferase: hisG (RZN69_02175).
Step 2: 1-(5-Phospho-D-ribosyl)-ATP <=> Phosphoribosyl-AMP. 1-(5-Phospho-D-ribosyl)-ATP + H2O <=> Phosphoribosyl-AMP + Diphosphate (R04035, EC 3.6.1.31). Catalysed by phosphoribosyl-AMP cyclohydrolase / phosphoribosyl-ATP pyrophosphohydrolase: RZN69_11655.
Step 3: Phosphoribosyl-AMP <=> 5-(5-Phospho-D-ribosylaminoformimino)-1-(5-phosphoribosyl)-imidazole-4-carboxamide. Phosphoribosyl-AMP + H2O <=> 5-(5-Phospho-D-ribosylaminoformimino)-1-(5-phosphoribosyl)-imidazole-4-carboxamide (R04037, EC 3.5.4.19). Catalysed by phosphoribosyl-AMP cyclohydrolase / phosphoribosyl-ATP pyrophosphohydrolase: RZN69_11655.
Step 4: 5-(5-Phospho-D-ribosylaminoformimino)-1-(5-phosphoribosyl)-imidazole-4-carboxamide <=> N-(5'-Phospho-D-1'-ribulosylformimino)-5-amino-1-(5''-phospho-D-ribosyl)-4-imidazolecarboxamide (R04640, EC 5.3.1.16). Catalysed by phosphoribosylformimino-5-aminoimidazole carboxamide ribotide isomerase: hisA (RZN69_02980).
Step 5: N-(5'-Phospho-D-1'-ribulosylformimino)-5-amino-1-(5''-phospho-D-ribosyl)-4-imidazolecarboxamide <=> D-erythro-1-(Imidazol-4-yl)glycerol 3-phosphate. N-(5'-Phospho-D-1'-ribulosylformimino)-5-amino-1-(5''-phospho-D-ribosyl)-4-imidazolecarboxamide + L-Glutamine <=> D-erythro-1-(Imidazol-4-yl)glycerol 3-phosphate + 1-(5'-Phosphoribosyl)-5-amino-4-imidazolecarboxamide + L-Glutamate (R04558, EC 4.3.2.10). Catalysed by imidazole glycerol-phosphate synthase subunit HisF: hisF (RZN69_09800); imidazole glycerol-phosphate synthase subunit HisH: hisH (RZN69_13165).
Step 6: D-erythro-1-(Imidazol-4-yl)glycerol 3-phosphate <=> 3-(Imidazol-4-yl)-2-oxopropyl phosphate. D-erythro-1-(Imidazol-4-yl)glycerol 3-phosphate <=> 3-(Imidazol-4-yl)-2-oxopropyl phosphate + H2O (R03457, EC 4.2.1.19). Catalysed by imidazoleglycerol-phosphate dehydratase: hisB (RZN69_10495).
Step 7: 3-(Imidazol-4-yl)-2-oxopropyl phosphate <=> L-Histidinol phosphate. L-Histidinol phosphate + 2-Oxoglutarate <=> 3-(Imidazol-4-yl)-2-oxopropyl phosphate + L-Glutamate (R03243, EC 2.6.1.9). Catalysed by histidinol-phosphate aminotransferase: hisC (RZN69_10490), hisC (RZN69_22035).
Step 8: L-Histidinol phosphate <=> L-Histidinol. Reaction R03013. No gene is listed for this step.
Step 9: L-Histidinol <=> L-Histidinal. L-Histidinol + NAD+ <=> L-Histidinal + NADH + H+ (R03012, EC 1.1.1.23). Catalysed by histidinol dehydrogenase: hisD (RZN69_10485).
Step 10: L-Histidinal <=> L-Histidine. L-Histidinal + H2O + NAD+ <=> L-Histidine + NADH + H+ (R01163, EC 1.1.1.23). Catalysed by histidinol dehydrogenase: hisD.

Riboflavin biosynthesis, plants and bacteria, GTP => riboflavin/FMN/FAD (module M00125, partly present)
Step 1: GTP <=> 2,5-Diamino-6-(5-phospho-D-ribosylamino)pyrimidin-4(3H)-one. GTP + 4 H2O <=> Formate + 2,5-Diamino-6-(5-phospho-D-ribosylamino)pyrimidin-4(3H)-one + 2 Orthophosphate (R00425, EC 3.5.4.25). Catalysed by 3,4-dihydroxy 2-butanone 4-phosphate synthase / GTP cyclohydrolase II: ribB (RZN69_06070).
Step 2: 2,5-Diamino-6-(5-phospho-D-ribosylamino)pyrimidin-4(3H)-one <=> 5-Amino-6-(5'-phosphoribosylamino)uracil. 2,5-Diamino-6-(5-phospho-D-ribosylamino)pyrimidin-4(3H)-one + H2O <=> 5-Amino-6-(5'-phosphoribosylamino)uracil + Ammonia (R03459, EC 3.5.4.26). Catalysed by diaminohydroxyphosphoribosylaminopyrimidine deaminase / 5-amino-6-(5-phosphoribosylamino)uracil reductase: ribD (RZN69_01525).
Step 3: 5-Amino-6-(5'-phosphoribosylamino)uracil <=> 5-Amino-6-(5'-phospho-D-ribitylamino)uracil. 5-Amino-6-(5'-phospho-D-ribitylamino)uracil + NADP+ <=> 5-Amino-6-(5'-phosphoribosylamino)uracil + NADPH + H+ (R03458, EC 1.1.1.193). Catalysed by diaminohydroxyphosphoribosylaminopyrimidine deaminase / 5-amino-6-(5-phosphoribosylamino)uracil reductase: ribD.
Step 4: 5-Amino-6-(5'-phospho-D-ribitylamino)uracil <=> 5-Amino-6-(1-D-ribitylamino)uracil. Reaction R07280. No gene is listed for this step.
Step 5: New starting compound: D-Ribulose 5-phosphate <=> L-3,4-Dihydroxybutan-2-one 4-phosphate. D-Ribulose 5-phosphate <=> L-3,4-Dihydroxybutan-2-one 4-phosphate + Formate (R07281, EC 4.1.99.12). Catalysed by 3,4-dihydroxy 2-butanone 4-phosphate synthase / GTP cyclohydrolase II: ribB.
Step 6: 5-Amino-6-(1-D-ribitylamino)uracil + L-3,4-Dihydroxybutan-2-one 4-phosphate <=> 6,7-Dimethyl-8-(D-ribityl)lumazine. 5-Amino-6-(1-D-ribitylamino)uracil + L-3,4-Dihydroxybutan-2-one 4-phosphate <=> 6,7-Dimethyl-8-(D-ribityl)lumazine + 2 H2O + Orthophosphate (R04457, EC 2.5.1.78). Catalysed by 6,7-dimethyl-8-ribityllumazine synthase: ribH (RZN69_06075).
Step 7: 6,7-Dimethyl-8-(D-ribityl)lumazine <=> Riboflavin. 2 6,7-Dimethyl-8-(D-ribityl)lumazine <=> Riboflavin + 5-Amino-6-(1-D-ribitylamino)uracil (R00066, EC 2.5.1.9). Catalysed by riboflavin synthase: RZN69_09310.
Step 8: Riboflavin <=> FMN. ATP + Riboflavin <=> ADP + FMN (R00549, EC 2.7.1.26). Catalysed by riboflavin kinase / FMN adenylyltransferase: ribF (RZN69_12660).
Step 9: FMN <=> FAD. ATP + FMN <=> Diphosphate + FAD (R00161, EC 2.7.7.2). Catalysed by riboflavin kinase / FMN adenylyltransferase: ribF.

Lysine biosynthesis, DAP aminotransferase pathway, aspartate => lysine (module M00527, partly present)
Step 1: L-Aspartate <=> 4-Phospho-L-aspartate. ATP + L-Aspartate <=> ADP + 4-Phospho-L-aspartate (R00480, EC 2.7.2.4). Catalysed by aspartate kinase: RZN69_01745.
Step 2: 4-Phospho-L-aspartate <=> L-Aspartate 4-semialdehyde. Reaction R02291. No gene is listed for this step.
Step 3: L-Aspartate 4-semialdehyde <=> (2S,4S)-4-Hydroxy-2,3,4,5-tetrahydrodipicolinate. L-Aspartate 4-semialdehyde + Pyruvate <=> (2S,4S)-4-Hydroxy-2,3,4,5-tetrahydrodipicolinate + H2O (R10147, EC 4.3.3.7). Catalysed by 4-hydroxy-tetrahydrodipicolinate synthase: dapA (RZN69_10540).
Step 4: (2S,4S)-4-Hydroxy-2,3,4,5-tetrahydrodipicolinate <=> 2,3,4,5-Tetrahydrodipicolinate. 2,3,4,5-Tetrahydrodipicolinate + NAD+ + H2O <=> (2S,4S)-4-Hydroxy-2,3,4,5-tetrahydrodipicolinate + NADH + H+ (R04198, EC 1.17.1.8). Catalysed by 4-hydroxy-tetrahydrodipicolinate reductase: dapB (RZN69_10535). Alternatively: 2,3,4,5-Tetrahydrodipicolinate + NADP+ + H2O <=> (2S,4S)-4-Hydroxy-2,3,4,5-tetrahydrodipicolinate + NADPH + H+ (R04199, EC 1.17.1.8). Catalysed by 4-hydroxy-tetrahydrodipicolinate reductase: dapB.
Step 5: 2,3,4,5-Tetrahydrodipicolinate <=> LL-2,6-Diaminoheptanedioate. LL-2,6-Diaminoheptanedioate + 2-Oxoglutarate <=> 2,3,4,5-Tetrahydrodipicolinate + L-Glutamate + H2O (R07613, EC 2.6.1.83). Catalysed by LL-diaminopimelate aminotransferase: RZN69_06785.
Step 6: LL-2,6-Diaminoheptanedioate <=> meso-2,6-Diaminoheptanedioate (R02735, EC 5.1.1.7). Catalysed by diaminopimelate epimerase: dapF (RZN69_04305).
Step 7: meso-2,6-Diaminoheptanedioate <=> L-Lysine. meso-2,6-Diaminoheptanedioate <=> L-Lysine + CO2 (R00451, EC 4.1.1.20). Catalysed by diaminopimelate decarboxylase: RZN69_04930.

Menaquinone biosynthesis, chorismate (+ polyprenyl-PP) => menaquinol (module M00116, partly present)
Step 1: Chorismate <=> Isochorismate (R01717, EC 5.4.4.2). Catalysed by menaquinone-specific isochorismate synthase: RZN69_15940.
Step 2: Isochorismate <=> 2-Succinyl-5-enolpyruvyl-6-hydroxy-3-cyclohexene-1-carboxylate. Isochorismate + 2-Oxoglutarate <=> 2-Succinyl-5-enolpyruvyl-6-hydroxy-3-cyclohexene-1-carboxylate + CO2 (R08165, EC 2.2.1.9). Catalysed by 2-succinyl-5-enolpyruvyl-6-hydroxy-3-cyclohexene-1-carboxylate synthase: menD (RZN69_15935).
Step 3: 2-Succinyl-5-enolpyruvyl-6-hydroxy-3-cyclohexene-1-carboxylate <=> (1R,6R)-6-Hydroxy-2-succinylcyclohexa-2,4-diene-1-carboxylate. Reaction R08166. No gene is listed for this step.
Step 4: (1R,6R)-6-Hydroxy-2-succinylcyclohexa-2,4-diene-1-carboxylate <=> 2-Succinylbenzoate. 2-Succinylbenzoate + H2O <=> (1R,6R)-6-Hydroxy-2-succinylcyclohexa-2,4-diene-1-carboxylate (R04031, EC 4.2.1.113). Catalysed by o-succinylbenzoate synthase: menC (RZN69_03595).
Step 5: 2-Succinylbenzoate <=> 2-Succinylbenzoyl-CoA. ATP + 2-Succinylbenzoate + CoA <=> AMP + Diphosphate + 2-Succinylbenzoyl-CoA (R04030, EC 6.2.1.26). Catalysed by o-succinylbenzoate---CoA ligase: RZN69_03590.
Step 6: 2-Succinylbenzoyl-CoA <=> 1,4-Dihydroxy-2-naphthoyl-CoA. 2-Succinylbenzoyl-CoA <=> 1,4-Dihydroxy-2-naphthoyl-CoA + H2O (R07263, EC 4.1.3.36). Catalysed by naphthoate synthase: menB (RZN69_15930).
Step 7: 1,4-Dihydroxy-2-naphthoyl-CoA <=> 1,4-Dihydroxy-2-naphthoate. Reaction R07262. No gene is listed for this step.
Step 8: 1,4-Dihydroxy-2-naphthoate + all-trans-Polyprenyl diphosphate <=> Demethylmenaquinol. all-trans-Polyprenyl diphosphate + 1,4-Dihydroxy-2-naphthoate <=> Demethylmenaquinol + Diphosphate + CO2 (R10757, EC 2.5.1.74). Catalysed by 1,4-dihydroxy-2-naphthoate polyprenyltransferase: RZN69_08995.
Step 9: Demethylmenaquinol <=> Menaquinol. Demethylmenaquinol + S-Adenosyl-L-methionine <=> Menaquinol + S-Adenosyl-L-homocysteine (R09736, EC 2.1.1.163). Catalysed by demethylmenaquinone methyltransferase / 2-methoxy-6-polyprenyl-1,4-benzoquinol methylase: RZN69_04370, ubiE (RZN69_12570).

Shikimate pathway, phosphoenolpyruvate + erythrose-4P => chorismate (module M00022, partly present)
Step 1: Phosphoenolpyruvate + D-Erythrose 4-phosphate <=> 2-Dehydro-3-deoxy-D-arabino-heptonate 7-phosphate. Phosphoenolpyruvate + D-Erythrose 4-phosphate + H2O <=> 2-Dehydro-3-deoxy-D-arabino-heptonate 7-phosphate + Orthophosphate (R01826, EC 2.5.1.54). Catalysed by 3-deoxy-7-phosphoheptulonate synthase: RZN69_16155; 3-deoxy-7-phosphoheptulonate synthase: RZN69_06760.
Step 2: 2-Dehydro-3-deoxy-D-arabino-heptonate 7-phosphate <=> 3-Dehydroquinate. 2-Dehydro-3-deoxy-D-arabino-heptonate 7-phosphate <=> 3-Dehydroquinate + Orthophosphate (R03083, EC 4.2.3.4). Catalysed by 3-dehydroquinate synthase: RZN69_00230, aroB (RZN69_06090).
Step 3: 3-Dehydroquinate <=> 3-Dehydroshikimate. 3-Dehydroquinate <=> 3-Dehydroshikimate + H2O (R03084, EC 4.2.1.10). Catalysed by 3-dehydroquinate dehydratase II: aroQ (RZN69_07950).
Step 4: 3-Dehydroshikimate <=> Shikimate. Reaction R02413. No gene is listed for this step.
Step 5: Shikimate <=> Shikimate 3-phosphate. ATP + Shikimate <=> ADP + Shikimate 3-phosphate (R02412, EC 2.7.1.71). Catalysed by shikimate kinase: RZN69_04705.
Step 6: Shikimate 3-phosphate <=> 5-O-(1-Carboxyvinyl)-3-phosphoshikimate. Phosphoenolpyruvate + Shikimate 3-phosphate <=> Orthophosphate + 5-O-(1-Carboxyvinyl)-3-phosphoshikimate (R03460, EC 2.5.1.19). Catalysed by 3-phosphoshikimate 1-carboxyvinyltransferase: aroA (RZN69_07545).
Step 7: 5-O-(1-Carboxyvinyl)-3-phosphoshikimate <=> Chorismate. 5-O-(1-Carboxyvinyl)-3-phosphoshikimate <=> Chorismate + Orthophosphate (R01714, EC 4.2.3.5). Catalysed by chorismate synthase: aroC (RZN69_22045).

Threonine biosynthesis, aspartate => homoserine => threonine (module M00018, partly present)
Step 1: L-Aspartate <=> 4-Phospho-L-aspartate. Reaction R00480 (RZN69_01745), as in step 1 of module M00527.
Step 2: 4-Phospho-L-aspartate <=> L-Aspartate 4-semialdehyde. Reaction R02291. No gene is listed for this step.
Step 3: L-Aspartate 4-semialdehyde <=> L-Homoserine. L-Homoserine + NAD+ <=> L-Aspartate 4-semialdehyde + NADH + H+ (R01773, EC 1.1.1.3). Catalysed by homoserine dehydrogenase: RZN69_01740. Alternatively: L-Homoserine + NADP+ <=> L-Aspartate 4-semialdehyde + NADPH + H+ (R01775, EC 1.1.1.3). Catalysed by homoserine dehydrogenase: RZN69_01740.
Step 4: L-Homoserine <=> O-Phospho-L-homoserine. ATP + L-Homoserine <=> ADP + O-Phospho-L-homoserine (R01771, EC 2.7.1.39). Catalysed by phosphoserine / homoserine phosphotransferase: thrH (RZN69_04825).
Step 5: O-Phospho-L-homoserine <=> L-Threonine. O-Phospho-L-homoserine + H2O <=> L-Threonine + Orthophosphate (R01466, EC 4.2.3.1). Catalysed by threonine synthase: thrC (RZN69_05980).

Ornithine-ammonia cycle (module M00978, partly present)
Step 1: Ammonia <=> L-Glutamine. ATP + L-Glutamate + Ammonia <=> ADP + Orthophosphate + L-Glutamine (R00253, EC 6.3.1.2). Catalysed by glutamine synthetase: glnA (RZN69_00715), RZN69_21510, RZN69_21775.
Step 2: L-Glutamine <=> Carbamoyl phosphate. 2 ATP + L-Glutamine + HCO3- + H2O <=> 2 ADP + Orthophosphate + L-Glutamate + Carbamoyl phosphate (R00575, EC 6.3.5.5). Catalysed by carbamoyl-phosphate synthase large subunit: carB (RZN69_20875); carbamoyl-phosphate synthase small subunit: carA (RZN69_15220).
Step 3: Carbamoyl phosphate <=> L-Citrulline. Carbamoyl phosphate + L-Ornithine <=> Orthophosphate + L-Citrulline (R01398, EC 2.1.3.3). Catalysed by ornithine carbamoyltransferase: argF (RZN69_03220).
Step 4: L-Citrulline <=> N-(L-Arginino)succinate. ATP + L-Citrulline + L-Aspartate <=> AMP + Diphosphate + N-(L-Arginino)succinate (R01954, EC 6.3.4.5). Catalysed by argininosuccinate synthase: RZN69_03215.
Step 5: N-(L-Arginino)succinate <=> L-Arginine. N-(L-Arginino)succinate <=> Fumarate + L-Arginine (R01086, EC 4.3.2.1). Catalysed by argininosuccinate lyase: argH (RZN69_13865).
Step 6: L-Arginine <=> CO2 + Ammonia. Reaction R13308. No gene is listed for this step.

Glyoxylate cycle (module M00012, partly present)
Step 1: Acetyl-CoA + Oxaloacetate <=> Citrate. Citrate + CoA <=> Acetyl-CoA + H2O + Oxaloacetate (R00351, EC 2.3.3.1). Catalysed by citrate synthase: RZN69_13170.
Step 2: Citrate <=> cis-Aconitate. Citrate <=> cis-Aconitate + H2O (R01325, EC 4.2.1.3). Catalysed by aconitate hydratase A / 2-methylisocitrate dehydratase: acnA (RZN69_01560).
Step 3: cis-Aconitate <=> Isocitrate. Isocitrate <=> cis-Aconitate + H2O (R01900, EC 4.2.1.3). Catalysed by aconitate hydratase A / 2-methylisocitrate dehydratase: acnA.
Step 4: Isocitrate <=> Glyoxylate. Reaction R00479. No gene is listed for this step.
Step 5: Acetyl-CoA + Glyoxylate => (S)-Malate. Reaction R00472 or R00473 then R10612. No gene is listed for this step.
Step 6: (S)-Malate <=> Oxaloacetate. (S)-Malate + NAD+ <=> Oxaloacetate + NADH + H+ (R00342, EC 1.1.1.37). Catalysed by malate dehydrogenase: RZN69_07800.

Phenylalanine biosynthesis, chorismate => phenylpyruvate => phenylalanine (module M00024, partly present)
Step 1: Chorismate <=> Prephenate (R01715, EC 5.4.99.5). Catalysed by chorismate mutase: aroQ (RZN69_11695); chorismate mutase / prephenate dehydratase: pheA (RZN69_19390).
Step 2: Prephenate <=> Phenylpyruvate. Prephenate <=> Phenylpyruvate + H2O + CO2 (R01373, EC 4.2.1.51). Catalysed by chorismate mutase / prephenate dehydratase: pheA.
Step 3: Phenylpyruvate <=> L-Phenylalanine. L-Phenylalanine + 2-Oxoglutarate <=> Phenylpyruvate + L-Glutamate (R00694, EC 2.6.1.1, 2.6.1.9). Catalysed by aspartate aminotransferase: RZN69_09750; histidinol-phosphate aminotransferase: hisC.

C10-C20 isoprenoid biosynthesis, bacteria (module M00364, partly present)
Step 1: Dimethylallyl diphosphate + Isopentenyl diphosphate <=> Geranyl diphosphate. Dimethylallyl diphosphate + Isopentenyl diphosphate <=> Diphosphate + Geranyl diphosphate (R01658, EC 2.5.1.1). Catalysed by geranylgeranyl diphosphate synthase, type I: RZN69_03075; geranylgeranyl diphosphate synthase, type II: RZN69_14605.
Step 2: Geranyl diphosphate + Isopentenyl diphosphate <=> trans,trans-Farnesyl diphosphate. Geranyl diphosphate + Isopentenyl diphosphate <=> Diphosphate + trans,trans-Farnesyl diphosphate (R02003, EC 2.5.1.10). Catalysed by geranylgeranyl diphosphate synthase, type I: RZN69_03075; geranylgeranyl diphosphate synthase, type II: RZN69_14605.
Step 3: trans,trans-Farnesyl diphosphate + Isopentenyl diphosphate <=> Geranylgeranyl diphosphate. trans,trans-Farnesyl diphosphate + Isopentenyl diphosphate <=> Diphosphate + Geranylgeranyl diphosphate (R02061, EC 2.5.1.29). Catalysed by geranylgeranyl diphosphate synthase, type I: RZN69_03075; geranylgeranyl diphosphate synthase, type II: RZN69_14605.

Trehalose biosynthesis, D-glucose-1P => trehalose (module M00565, partly present)
Step 1: D-Glucose 1-phosphate <=> ADP-glucose. ATP + D-Glucose 1-phosphate <=> Diphosphate + ADP-glucose (R00948, EC 2.7.7.27). Catalysed by glucose-1-phosphate adenylyltransferase: RZN69_02640.
Step 2: ADP-glucose <=> Amylose. ADP-glucose + Amylose <=> ADP + Amylose (R02421, EC 2.4.1.21). Catalysed by starch synthase: glgA (RZN69_12425).
Step 3: Amylose <=> Starch (R02110, EC 2.4.1.18). Catalysed by 1,4-alpha-glucan branching enzyme: glgB (RZN69_17180).
Step 4: Starch <=> Maltodextrin. Reaction R11261. No gene is listed for this step.
Step 5: Maltodextrin <=> 1-alpha-D-[(1->4)-alpha-D-Glucosyl](n-1)-alpha-D-glucopyranoside. Reaction R01824. No gene is listed for this step.
Step 6: 1-alpha-D-[(1->4)-alpha-D-Glucosyl](n-1)-alpha-D-glucopyranoside <=> alpha,alpha-Trehalose. Reaction R11256. No gene is listed for this step.

Zeaxanthin biosynthesis, lycopene => beta-carotene => zeaxanthin (module M01045, partly present)
Step 1: Lycopene <=> gamma-Carotene (R05341, EC 5.5.1.19). Catalysed by lycopene beta-cyclase: RZN69_00385.
Step 2: gamma-Carotene <=> beta-Carotene (R03824, EC 5.5.1.19). Catalysed by lycopene beta-cyclase: RZN69_00385.
Step 3: beta-Carotene <=> beta-Cryptoxanthin. Reaction R07558. No gene is listed for this step.
Step 4: beta-Cryptoxanthin <=> Zeaxanthin. Reaction R07559. No gene is listed for this step.

Further reactions
  2-Phosphoglycolate <=> Glycolate. 2-Phosphoglycolate + H2O <=> Glycolate + Orthophosphate (R01334, EC 3.1.3.18). Catalysed by phosphoglycolate phosphatase: RZN69_07260.
  Glycolate + Oxygen <=> Glyoxylate + Hydrogen peroxide (R00475, EC 1.1.3.15). Catalysed by glycolate dehydrogenase FAD-linked subunit: RZN69_13505.
  Hydrogen peroxide <=> Oxygen. 2 Hydrogen peroxide <=> Oxygen + 2 H2O (R00009, EC 1.11.1.6). Catalysed by catalase: RZN69_01305.
  Glyoxylate + L-Glutamate <=> 2-Oxoglutarate + Glycine. Glycine + 2-Oxoglutarate <=> Glyoxylate + L-Glutamate (R00372, EC 2.6.1.-). Catalysed by 2-aminoadipate transaminase: RZN69_20720.
  Glycine <=> L-Serine. 5,10-Methylenetetrahydrofolate + Glycine + H2O <=> Tetrahydrofolate + L-Serine (R00945, EC 2.1.2.1). Catalysed by glycine hydroxymethyltransferase: glyA (RZN69_07970).
  Hydroxypyruvate <=> D-Glycerate. D-Glycerate + NAD+ <=> Hydroxypyruvate + NADH + H+ (R01388, EC 1.1.1.29). Catalysed by glycerate dehydrogenase: RZN69_02530.
  Glycine <=> Ammonia. Glycine + Tetrahydrofolate + NAD+ <=> 5,10-Methylenetetrahydrofolate + Ammonia + CO2 + NADH + H+ (R01221, EC 1.4.1.27). Catalysed by glycine cleavage system P protein (glycine dehydrogenase): gcvPB (RZN69_08375); glycine cleavage system P protein (glycine dehydrogenase) subunit 1: gcvPA (RZN69_11210); glycine cleavage system P protein (glycine dehydrogenase) subunit 2: gcvPB (RZN69_11205); dihydrolipoyl dehydrogenase: lpdA (RZN69_03910), lpdA (RZN69_07745); glycine cleavage system T protein (aminomethyltransferase): gcvT (RZN69_00745); glycine cleavage system H protein: gcvH (RZN69_13225).
  Chorismate <=> 4-Hydroxybenzoate. 4-Hydroxybenzoate + Pyruvate <=> Chorismate (R01302, EC 4.1.3.40). Catalysed by chorismate lyase / 3-hydroxybenzoate synthase: RZN69_04390.
  2-Methoxy-6-all-trans-polyprenyl-1,4-benzoquinol <=> 5-Methoxy-2-methyl-3-(all-trans-polyprenyl)benzene-1,4-diol. S-Adenosyl-L-methionine + 2-Methoxy-6-all-trans-polyprenyl-1,4-benzoquinol <=> S-Adenosyl-L-homocysteine + 5-Methoxy-2-methyl-3-(all-trans-polyprenyl)benzene-1,4-diol (R09737, EC 2.1.1.201). Catalysed by demethylmenaquinone methyltransferase / 2-methoxy-6-polyprenyl-1,4-benzoquinol methylase: RZN69_04370, ubiE.
  D-Fructose 6-phosphate <=> D-Mannose 6-phosphate. D-Mannose 6-phosphate <=> D-Fructose 6-phosphate (R00772, EC 5.3.1.8). Catalysed by mannose-6-phosphate isomerase: RZN69_00040, RZN69_21590.
  D-Mannose 1-phosphate <=> GDP-mannose. GTP + D-Mannose 1-phosphate <=> Diphosphate + GDP-mannose (R00885, EC 2.7.7.13). Catalysed by mannose-1-phosphate guanylyltransferase: RZN69_00455.
  D-Glyceraldehyde 3-phosphate + Pyruvate <=> 1-Deoxy-D-xylulose 5-phosphate. Pyruvate + D-Glyceraldehyde 3-phosphate <=> 1-Deoxy-D-xylulose 5-phosphate + CO2 (R05636, EC 2.2.1.7). Catalysed by 1-deoxy-D-xylulose-5-phosphate synthase: dxs (RZN69_20830).
  1-Deoxy-D-xylulose 5-phosphate <=> 2-C-Methyl-D-erythritol 4-phosphate. 2-C-Methyl-D-erythritol 4-phosphate + NADP+ <=> 1-Deoxy-D-xylulose 5-phosphate + NADPH + H+ (R05688, EC 1.1.1.267). Catalysed by 1-deoxy-D-xylulose-5-phosphate reductoisomerase: dxr (RZN69_08050).
  2-C-Methyl-D-erythritol 2,4-cyclodiphosphate <=> 1-Hydroxy-2-methyl-2-butenyl 4-diphosphate. 2-C-Methyl-D-erythritol 2,4-cyclodiphosphate + 2 Reduced ferredoxin <=> 1-Hydroxy-2-methyl-2-butenyl 4-diphosphate + H2O + 2 Oxidized ferredoxin (R08689, EC 1.17.7.1). Catalysed by (E)-4-hydroxy-3-methylbut-2-enyl-diphosphate synthase: ispG (RZN69_00360).
  2-C-Methyl-D-erythritol 2,4-cyclodiphosphate <=> 1-Hydroxy-2-methyl-2-butenyl 4-diphosphate. 1-Hydroxy-2-methyl-2-butenyl 4-diphosphate + H2O + Oxidized flavodoxin <=> 2-C-Methyl-D-erythritol 2,4-cyclodiphosphate + Reduced flavodoxin (R10859, EC 1.17.7.3). Catalysed by (E)-4-hydroxy-3-methylbut-2-enyl-diphosphate synthase: ispG.
  Uroporphyrinogen III <=> Precorrin 2. 2 S-Adenosyl-L-methionine + Uroporphyrinogen III <=> 2 S-Adenosyl-L-homocysteine + Precorrin 2 (R03194, EC 2.1.1.107). Catalysed by uroporphyrinogen III methyltransferase / synthase: cobA.
